A KEGG organism pathway
Organism: Burkholderia humptydooensis MSMB43 (Prokaryotes > Bacteria > Betaproteobacteria > Burkholderia)
Derived from the reference map by orthology, which does not show that the pathway is active here.

[Reaction sequence 1]
Step 1: L-Valine <=> 3-Methyl-2-oxobutanoic acid. L-Valine + 2-Oxoglutarate <=> 3-Methyl-2-oxobutanoic acid + L-Glutamate (R01214, EC 2.6.1.42). Catalysed by branched-chain amino acid aminotransferase: AQ610_15145, AQ610_29495.
Step 2: 3-Methyl-2-oxobutanoic acid => 2-Dehydropantoate. 5,10-Methylenetetrahydrofolate + 3-Methyl-2-oxobutanoic acid + H2O <=> Tetrahydrofolate + 2-Dehydropantoate (R01226, EC 2.1.2.11). Catalysed by 3-methyl-2-oxobutanoate hydroxymethyltransferase: panB (AQ610_03775).
Step 3: 2-Dehydropantoate <=> (R)-Pantoate. (R)-Pantoate + NADP+ <=> 2-Dehydropantoate + NADPH + H+ (R02472, EC 1.1.1.169). Catalysed by 2-dehydropantoate 2-reductase: AQ610_07855, AQ610_14680.
Step 4: New starting compound: L-Aspartate => beta-Alanine. L-Aspartate <=> beta-Alanine + CO2 (R00489, EC 4.1.1.11). Catalysed by aspartate 1-decarboxylase: AQ610_14190.
Step 5: (R)-Pantoate + beta-Alanine => Pantothenate. ATP + (R)-Pantoate + beta-Alanine <=> AMP + Diphosphate + Pantothenate (R02473, EC 6.3.2.1). Catalysed by pantoate--beta-alanine ligase: AQ610_14185.

[Reaction sequence 2]
Step 1: Pantothenate => D-4'-Phosphopantothenate. ATP + Pantothenate <=> ADP + D-4'-Phosphopantothenate (R03018, EC 2.7.1.33). Catalysed by type III pantothenate kinase: AQ610_16705.
Step 2: D-4'-Phosphopantothenate => (R)-4'-Phosphopantothenoyl-L-cysteine. CTP + D-4'-Phosphopantothenate + L-Cysteine <=> CMP + Diphosphate + (R)-4'-Phosphopantothenoyl-L-cysteine (R04231, EC 6.3.2.5). Catalysed by phosphopantothenoylcysteine decarboxylase / phosphopantothenate---cysteine ligase: AQ610_14565.
Step 3: (R)-4'-Phosphopantothenoyl-L-cysteine => Pantetheine 4'-phosphate. (R)-4'-Phosphopantothenoyl-L-cysteine <=> Pantetheine 4'-phosphate + CO2 (R03269, EC 4.1.1.36). Catalysed by phosphopantothenoylcysteine decarboxylase / phosphopantothenate---cysteine ligase: AQ610_14565.
Step 4: Pantetheine 4'-phosphate <=> Dephospho-CoA. ATP + Pantetheine 4'-phosphate <=> Diphosphate + Dephospho-CoA (R03035, EC 2.7.7.3). Catalysed by pantetheine-phosphate adenylyltransferase: AQ610_16185.
Step 5: Dephospho-CoA => CoA. ATP + Dephospho-CoA <=> ADP + CoA (R00130, EC 2.7.1.24). Catalysed by dephospho-CoA kinase: AQ610_02720.

[Further reactions]
  3-Aminopropanal => beta-Alanine. 3-Aminopropanal + NAD+ + H2O <=> beta-Alanine + NADH + H+ (R00904, EC 1.2.1.3). Catalysed by aldehyde dehydrogenase (NAD+): AQ610_08745, AQ610_14060.
  CoA + Apo-[acyl-carrier protein] => Acyl-carrier protein + Adenosine 3',5'-bisphosphate. CoA + Apo-[acyl-carrier protein] <=> Adenosine 3',5'-bisphosphate + Acyl-carrier protein (R01625, EC 2.7.8.7, 2.7.8.-). Catalysed by holo-[acyl-carrier protein] synthase: AQ610_06130; 4'-phosphopantetheinyl transferase: AQ610_06555, AQ610_31245.
  Pyruvate => (S)-2-Acetolactate. (S)-2-Acetolactate + CO2 <=> 2 Pyruvate (R00226, EC 2.2.1.6). Catalysed by acetolactate synthase I/II/III large subunit: AQ610_00755, AQ610_13185, AQ610_26150, AQ610_29855; acetolactate synthase I/III small subunit: AQ610_13180.
  (S)-2-Acetolactate => (R)-2,3-Dihydroxy-3-methylbutanoate. (R)-2,3-Dihydroxy-3-methylbutanoate + NADP+ <=> (S)-2-Acetolactate + NADPH + H+ (R04439, EC 1.1.1.86). Catalysed by ketol-acid reductoisomerase: AQ610_13175.
  (R)-2,3-Dihydroxy-3-methylbutanoate => 3-Methyl-2-oxobutanoic acid. (R)-2,3-Dihydroxy-3-methylbutanoate <=> 3-Methyl-2-oxobutanoic acid + H2O (R04441, EC 4.2.1.9). Catalysed by dihydroxy-acid dehydratase: AQ610_14290.
  5,6-Dihydrouracil => 3-Ureidopropionate. 5,6-Dihydrouracil + H2O <=> 3-Ureidopropionate (R02269, EC 3.5.2.2). Catalysed by dihydropyrimidinase: AQ610_19155.
  3-Ureidopropionate => beta-Alanine. 3-Ureidopropionate + H2O <=> beta-Alanine + CO2 + Ammonia (R00905, EC 3.5.1.6). Catalysed by beta-ureidopropionase / N-carbamoyl-L-amino-acid hydrolase: AQ610_13715, AQ610_30425, AQ610_31380.
  Pantetheine => Pantetheine 4'-phosphate. ATP + Pantetheine <=> ADP + Pantetheine 4'-phosphate (R02971, EC 2.7.1.33). Catalysed by type III pantothenate kinase: AQ610_16705.
  N-((R)-Pantothenoyl)-L-cysteine => (R)-4'-Phosphopantothenoyl-L-cysteine. ATP + N-((R)-Pantothenoyl)-L-cysteine <=> ADP + (R)-4'-Phosphopantothenoyl-L-cysteine (R04391, EC 2.7.1.33). Catalysed by type III pantothenate kinase: AQ610_16705.

The pathway described above: Pantothenate and CoA biosynthesis - Burkholderia humptydooensis MSMB43
KEGG pathway bud00770
Class: Metabolism > Metabolism of cofactors and vitamins

[Modules complete in this genome]
  Valine/isoleucine biosynthesis, pyruvate => valine / 2-oxobutanoate => isoleucine (M00019)
  Pantothenate biosynthesis, valine/L-aspartate => pantothenate (M00119)
  Coenzyme A biosynthesis, pantothenate => CoA (M00120)
